Pyruvate metabolism in Limosilactobacillus reuteri
Subsystem of Lactobacillus reuteri strain 117w (Tjmoutinho/Lactobacillus), a genome-scale metabolic model of Limosilactobacillus reuteri. It holds 7 reactions and 14 genes.
The model file names no subsystems; reactions are grouped by the subsystem or pathway that their identifiers have in BiGG, VMH, KEGG or MetaCyc, so a group may be only a fragment of its pathway.

reaction | equation | compartment | EC | gene rule | PMID
rxn00146_c: (R)-Lactate:ferricytochrome-c 2-oxidoreductase | 2 Cytochrome c3+ + D-Lactate <=> Pyruvate + 2 H+ + 2 Cytochrome c2+ | cytosol | 1.1.2.4 | 1598_._323_._peg_._1659 or 1598_._323_._peg_._175 or 1598_._323_._peg_._862 or 1598_._323_._peg_._887 | -
rxn00500_c: (R)-Lactate:NAD+ oxidoreductase | NAD + D-Lactate <=> NADH + Pyruvate + H+ | cytosol | 1.1.1.28 | (1598_._323_._peg_._1659 or 1598_._323_._peg_._175 or 1598_._323_._peg_._862 or 1598_._323_._peg_._887) or (1598_._323_._peg_._1659 or 1598_._323_._peg_._175 or 1598_._323_._peg_._862 or 1598_._323_._peg_._887) | -
rxn00145_c: (S)-Lactate:ferricytochrome-c 2-oxidoreductase | 2 Cytochrome c3+ + L-Lactate <=> Pyruvate + 2 H+ + 2 Cytochrome c2+ | cytosol | 1.1.2.3 | 1598_._323_._peg_._1024 or 1598_._323_._peg_._1733 or 1598_._323_._peg_._2135 or 1598_._323_._peg_._402 or 1598_._323_._peg_._489 or 1598_._323_._peg_._983 | -
rxn00162_c: oxaloacetate carboxy-lyase (pyruvate-forming) | Oxaloacetate + H+ => CO2 + Pyruvate | cytosol | 1.1.1.38, 1.1.1.40, 4.1.1.112 | 1598_._323_._peg_._2142 | -
rxn00159_c: (S)-malate:NAD+ oxidoreductase (decarboxylating) | NAD + L-Malate => NADH + CO2 + Pyruvate | cytosol | 1.1.1.38, 1.1.1.39 | 1598_._323_._peg_._24 | -
rxn00230_c: diphosphate:acetate phosphotransferase | PPi + Acetate <=> Phosphate + Acetylphosphate | cytosol | 2.7.2.12 | 1598_._323_._peg_._1817 | -
rxn00542_c: (S)-lactate acetaldehyde-lyase (formate-forming) | L-Lactate <=> Formate + Acetaldehyde | cytosol | 4.1.2.36 | 1598_._323_._peg_._246 | -

Genes: 1598_._323_._peg_._1659, 1598_._323_._peg_._175, 1598_._323_._peg_._862, 1598_._323_._peg_._887, 1598_._323_._peg_._2142, 1598_._323_._peg_._1024, 1598_._323_._peg_._1733, 1598_._323_._peg_._2135, 1598_._323_._peg_._402, 1598_._323_._peg_._489, 1598_._323_._peg_._983, 1598_._323_._peg_._24, 1598_._323_._peg_._1817, 1598_._323_._peg_._246